L-histidine biosynthesis in an organism or community that the file does not name
Subsystem of Cobra5gb1_test_2_1_04_06 (yanfenfu/model_5G), a genome-scale metabolic model of an organism or community that the file does not name. It holds 8 reactions and 10 genes.

- ATP + 5-phospho-alpha-D-ribose 1-diphosphate → diphosphate + phosphoribosyl-ATP in the cytoplasm. atp phosphoribosyltransferase (EC 2.4.2.17), encoded by (METBU_RS0100065) or (METBU_RS0112215).
- H2O + phosphoribosyl-ATP → H+ + diphosphate + 1-(5-phospho-D-ribosyl)-AMP in the cytoplasm. phosphoribosyl-atp pyrophosphatase (EC 3.6.1.31), encoded by METBU_RS0114930.
- H2O + 1-(5-phospho-D-ribosyl)-AMP → 1-(5-phosphoribosyl)-5-[(5-phosphoribosylamino)methylideneamino]imidazole-4-carboxamide in the cytoplasm. phosphoribosyl-amp cyclohydrolase (EC 3.5.4.19), encoded by (METBU_RS0114935) or (METBU_RS0120725).
- 1-(5-phosphoribosyl)-5-[(5-phosphoribosylamino)methylideneamino]imidazole-4-carboxamide → phosphoribulosylformimino-AICAR-P in the cytoplasm. 1-(5-phosphoribosyl)-5-[(5- phosphoribosylamino)methylideneamino] imidazole-4-carboxamide isomerase (EC 5.3.1.16), encoded by (METBU_RS0106170) or (METBU_RS0114945).
- L-glutamine + phosphoribulosylformimino-AICAR-P → H+ + L-glutamate + aminoimidazole carboxamide ribonucleotide + D-erythro-imidazole-glycerol-phosphate in the cytoplasm. imidazole-glycerol-3-phosphate synthase (EC 2.4.2.-), no gene assigned.
- D-erythro-imidazole-glycerol-phosphate → H2O + imidazole acetol-phosphate in the cytoplasm. imidazoleglycerol-phosphate dehydratase (EC 4.2.1.19), encoded by METBU_RS0114955.
- L-glutamate + imidazole acetol-phosphate → 2-oxoglutarate + L-histidinol-phosphate in the cytoplasm. histidinol phosphate transaminase (EC 2.6.1.9), encoded by (METBU_RS0100895) or (METBU_RS0112230).
- H2O + L-histidinol-phosphate → phosphate + histidinol in the cytoplasm. histidinol-phosphatase (EC 3.1.3.15), no gene assigned.

Genes: METBU_RS0100065, METBU_RS0112215, METBU_RS0114930, METBU_RS0114935, METBU_RS0120725, METBU_RS0106170, METBU_RS0114945, METBU_RS0114955, METBU_RS0100895, METBU_RS0112230